# Toluene degradation - Leclercia sp. W6
KEGG pathway ley00623
Organism: Leclercia sp. W6 (Prokaryotes > Bacteria > Enterobacteria > Leclercia)
The steps and any description are KEGG's general ones. This genome's genes are matched to them by orthology.
Class: Metabolism > Xenobiotics biodegradation and metabolism

Reactions:
- 4-Methylcatechol => 3-Methyl-cis,cis-hexadienedioate. 4-Methylcatechol + Oxygen <=> 3-Methyl-cis,cis-hexadienedioate (R05299, EC 1.13.11.1). Catalysed by catechol 1,2-dioxygenase: catA (DVA43_04295).
- 3-Methyl-cis,cis-hexadienedioate => 4-Methylmuconolactone. 4-Methylmuconolactone <=> 3-Methyl-cis,cis-hexadienedioate (R05300, EC 5.5.1.1). Catalysed by muconate cycloisomerase: DVA43_04285.
- 3-Methyl-cis,cis-hexadienedioate <=> 3-Methylmuconolactone (R09229, EC 5.5.1.1). Catalysed by muconate cycloisomerase: DVA43_04285.
- 3-Chloro-2-methyldienelactone => 3-Chloro-2-methylmaleylacetate. 3-Chloro-2-methyldienelactone + H2O <=> 3-Chloro-2-methylmaleylacetate (R09220, EC 3.1.1.45). Catalysed by carboxymethylenebutenolidase: DVA43_19010.
- 2-Chloro-5-methyl-cis-dienelactone => 2-Chloro-5-methylmaleylacetate. 2-Chloro-5-methyl-cis-dienelactone + H2O <=> 2-Chloro-5-methylmaleylacetate (R09222, EC 3.1.1.45). Catalysed by carboxymethylenebutenolidase: DVA43_19010.
